Glycolysis / Gluconeogenesis in an organism or community that the file does not name
Subsystem of outputA (diCenzo-GC/Tn-Core), a genome-scale metabolic model of an organism or community that the file does not name. It holds 14 reactions and 14 genes.
The model file names no subsystems; reactions are grouped by the subsystem or pathway that their identifiers have in BiGG, VMH, KEGG or MetaCyc, so a group may be only a fragment of its pathway.

reaction | equation | compartment | EC | gene rule | PMID
2-Phospho-D-glycerate hydro-lyase | 2-Phospho-D-glycerate <-> H2O + Phosphoenolpyruvate | cytosol | 4.2.1.11 | smc01028 | -
ATP:pyruvate O2-phosphotransferase | ATP + Pyruvate <-> ADP + Phosphoenolpyruvate | cytosol | 2.7.1.40 | smc04005 | -
alpha-D-Glucose 1-phosphate 1,6-phosphomutase | Glucose-1-phosphate <-> D-glucose-6-phosphate | cytosol | 5.4.2.2, 5.4.2.5 | smc03925 | -
alpha-D-Glucose 6-phosphate ketol-isomerase | D-glucose-6-phosphate <-> beta-D-Glucose 6-phosphate | cytosol | 5.1.3.15, 5.3.1.9 | smc02163 | -
beta-D-Glucose 6-phosphate ketol-isomerase | beta-D-Glucose 6-phosphate <-> D-fructose-6-phosphate | cytosol | 5.3.1.9 | smc02163 | -
ATP:D-glucose 6-phosphotransferase | ATP + beta-D-Glucose <-> ADP + beta-D-Glucose 6-phosphate | cytosol | 2.7.1.1, 2.7.1.2 | smc02835 | -
Acetate:CoA ligase (AMP-forming) | H+ + ATP + Acetate + CoA <-> Acetyl-CoA + PPi + AMP | cytosol | 6.2.1.1 | smc04093 | -
acetyl-CoA:enzyme N6-(dihydrolipoyl)lysine S-acetyltransferase | Acetyl-CoA + Dihydrolipoamide <-> CoA + S-Acetyldihydrolipoamide | cytosol | 2.3.1.12 | smc01032 | -
2-(alpha-Hydroxyethyl)thiamine diphosphate:lipoamide | Lipoamide + 2-Hydroxyethyl-ThPP <-> TPP + S-Acetyldihydrolipoamide | cytosol | 1.2.4.1 | smc01031 and smc01030 | -
pyruvate:thiamin diphosphate acetaldehydetransferase | H+ + Pyruvate + TPP -> CO2 + 2-Hydroxyethyl-ThPP | cytosol | 1.2.4.1, 2.2.1.6, 4.1.1.1 | (smc01431 and smc01430) or (smc01031 and smc01030) | -
ATP:3-phospho-D-glycerate 1-phosphotransferase | H+ + ATP + 3-Phosphoglycerate <-> ADP + 1,3-Bisphospho-D-glycerate | cytosol | 2.7.2.3 | smc03981 | -
D-Glyceraldehyde-3-phosphate:NADP+ oxidoreductase(phosphorylating) | NADPH + 1,3-Bisphospho-D-glycerate -> NADP + Phosphate + Glyceraldehyde3-phosphate | cytosol | 1.2.1.13, 1.2.1.59 | smc03979 | -
D-Glyceraldehyde-3-phosphate:NAD+ oxidoreductase(phosphorylating) | NAD + Phosphate + Glyceraldehyde3-phosphate <-> NADH + 1,3-Bisphospho-D-glycerate | cytosol | 1.2.1.12, 1.2.1.59 | smc03979 | -
D-Glyceraldehyde-3-phosphate ketol-isomerase | Glyceraldehyde3-phosphate <-> Glycerone-phosphate | cytosol | 5.3.1.1 | smc01614 | -